One subsystem of eciCG875 (xueliang20/MPECMM), a genome-scale metabolic model of Corynebacterium glutamicum ATCC 13032: 25 reactions.
The model file names no subsystems; reactions are grouped by the subsystem or pathway that their identifiers have in BiGG, VMH, KEGG or MetaCyc, so a group may be only a fragment of its pathway.

- H2O + Nicotinamide adenine dinucleotide + Decanal C10H20O -> 2 H+ + Nicotinamide adenine dinucleotide - reduced + Decanoate (n-C10:0) in the cytosol. Aldehyde dehydrogenase  decanal  NAD, no gene assigned.
- H2O + Nicotinamide adenine dinucleotide + Undecanal C11H22O -> 2 H+ + Nicotinamide adenine dinucleotide - reduced + Undecanoate C11H21O2 in the cytosol. Aldehyde dehydrogenase  undecanal  NAD (EC 1.2.1.19), no gene assigned.
- H2O + Nicotinamide adenine dinucleotide + Dodecanal C12H24O -> 2 H+ + Nicotinamide adenine dinucleotide - reduced + Dodecanoate (n-C12:0) in the cytosol. Aldehyde dehydrogenase  dodecanal  NAD, no gene assigned.
- H2O + Nicotinamide adenine dinucleotide + Tridecanal C13H26O -> 2 H+ + Nicotinamide adenine dinucleotide - reduced + Tridecanoate C13H25O2 in the cytosol. Aldehyde dehydrogenase  tridecanal  NAD, no gene assigned.
- H2O + Nicotinamide adenine dinucleotide + Tetradecanal C14H28O -> 2 H+ + Nicotinamide adenine dinucleotide - reduced + tetradecanoate (n-C14:0) in the cytosol. Aldehyde dehydrogenase  tetradecanal  NAD, no gene assigned.
- H2O + Nicotinamide adenine dinucleotide + Pentadecanal C15H30O -> 2 H+ + Nicotinamide adenine dinucleotide - reduced + Pentadecanoate C150 C15H29O2 in the cytosol. Aldehyde dehydrogenase  pentadecanal  NAD, no gene assigned.
- H2O + Nicotinamide adenine dinucleotide + Hexadecanal C16H32O -> 2 H+ + Nicotinamide adenine dinucleotide - reduced + Hexadecanoate (n-C16:0) in the cytosol. Aldehyde dehydrogenase  hexadecanal  NAD (EC 1.2.1.3, 1.2.1.48, 1.2.1.5), no gene assigned.
- H2O + Nicotinamide adenine dinucleotide + Heptadecanal C17H34O -> 2 H+ + Nicotinamide adenine dinucleotide - reduced + Heptadecanoate C170 C17H33O2 in the cytosol. Aldehyde dehydrogenase  heptadecanal  NAD, no gene assigned.
- H2O + Nicotinamide adenine dinucleotide + Octadecanal C18H36O -> 2 H+ + Nicotinamide adenine dinucleotide - reduced + octadecanoate (n-C18:0) in the cytosol. Aldehyde dehydrogenase  octadecanal  NAD, no gene assigned.
- H2O + Nicotinamide adenine dinucleotide + Imidazole 4 acetaldehyde C5H7N2O -> 2 H+ + Nicotinamide adenine dinucleotide - reduced + Imidazole 4 acetate C5H6N2O2 in the cytosol. Aldehyde dehydrogenase  NAD (EC 1.2.1.3), no gene assigned.
- H2O + Nicotinamide adenine dinucleotide + Propanal -> 2 H+ + Nicotinamide adenine dinucleotide - reduced + Propionate (n-C3:0) in the cytosol. Aldehyde dehydrogenase  propanal  NAD, no gene assigned.
- H2O + Nicotinamide adenine dinucleotide + Aminoacetaldehyde C2H5NO -> H+ + Nicotinamide adenine dinucleotide - reduced + Glycine in the cytosol. Aldehyde dehydrogenase  aminoacetaldehyde  NAD, no gene assigned.
- H2O + Nicotinamide adenine dinucleotide + mmalsa_S -> 2 H+ + Nicotinamide adenine dinucleotide - reduced + Methylmalonate C4H4O4 in the cytosol. Aldehyde dehydrogenase  methylmalonate semialdehyde  NAD, no gene assigned.
- H2O + Nicotinamide adenine dinucleotide + Pentanal -> 2 H+ + Nicotinamide adenine dinucleotide - reduced + Pentanoate in the cytosol. Aldehyde dehydrogenase  pentanal  NAD (EC 1.2.1.19, 1.2.1.24, 1.2.1.3), no gene assigned.
- H2O + Nicotinamide adenine dinucleotide + Hexanal C6H12O -> 2 H+ + Nicotinamide adenine dinucleotide - reduced + Hexanoate (n-C6:0) in the cytosol. Aldehyde dehydrogenase  hexanal  NAD (EC 1.2.1.3, 1.2.1.36, 1.2.1.48), no gene assigned.
- H2O + Nicotinamide adenine dinucleotide + Heptanal C7H14O -> 2 H+ + Nicotinamide adenine dinucleotide - reduced + Heptanoate C7H13O2 in the cytosol. Aldehyde dehydrogenase  heptanal  NAD, no gene assigned.
- H2O + Nicotinamide adenine dinucleotide + Octanal C8H16O -> 2 H+ + Nicotinamide adenine dinucleotide - reduced + octanoate (n-C8:0) in the cytosol. Aldehyde dehydrogenase  octanal  NAD (EC 1.2.1.3), no gene assigned.
- H2O + Nicotinamide adenine dinucleotide + Nonanal C9H18O -> 2 H+ + Nicotinamide adenine dinucleotide - reduced + Nonanoate C9H17O2 in the cytosol. Aldehyde dehydrogenase  nonanal  NAD, no gene assigned.
- H2O + Cellobiose -> 2 D-Glucose in the extracellular space. Beta glucosidase  cellobiose (EC 3.2.1.21, 3.2.1.74), no gene assigned.
- H2O + Alpha Methyl D glucoside C7H14O6 -> D-Glucose + Methanol in the extracellular space. Beta glucosidase  methyl alpha D glucoside (EC 3.2.1.21), no gene assigned.
- H2O + Beta Methylglucoside C7H14O6 -> D-Glucose + Methanol in the extracellular space. Beta glucosidase (EC 3.2.1.21), no gene assigned.
- H+ + 5 Dehydro 4 deoxy D glucarate C6H6O7 -> H2O + CO2 + 2 5 Dioxopentanoate C5H5O4 in the cytosol. 5 dehydro 4 deoxyglucarate dehydratase, no gene assigned. Closed in the default model.
- ATP + 2-Inosose -> 2 H+ + ADP + Dihydroxyacetone phosphate + Malonate semialdehyde in the cytosol. Inositol catabolic reactions  lumped, no gene assigned.
- 2-Methylcitrate -> methylisocitrate in the cytosol. Methyl cis aconitase, no gene assigned.
- H+ [cytosol] + 5 Dehydro 4 deoxy D glucarate C6H6O7 [cytosol] + 1.85197e-06 prot_Q8NT57 -> H2O [cytosol] + CO2 [cytosol] + 2 5 Dioxopentanoate C5H5O4 [cytosol]. 5 dehydro 4 deoxyglucarate dehydratase, no gene assigned.

Subsystem: Carbohydrates and related molecules